D-Amino acid metabolism - Lactobacillus sp. IBH004
KEGG pathway lach00470
Organism: Lactobacillus sp. IBH004 (Prokaryotes > Bacteria > Bacilli > Lactobacillus)
The steps and any description are KEGG's general ones. This genome's genes are matched to them by orthology.
Only part of this genome's gene assignments is listed here.
Class: Metabolism > Metabolism of other amino acids

Reactions:
- L-Alanine <=> D-Alanine (R00401, EC 5.1.1.1). Catalysed by alanine racemase: alr (LDX54_04010).
- D-Alanine => O-D-Alanyl-poly(ribitol phosphate). ATP + D-Alanine + Poly(ribitol phosphate) <=> AMP + Diphosphate + O-D-Alanyl-poly(ribitol phosphate) (R02718, EC 6.1.1.13). Catalysed by D-alanine--poly(phosphoribitol) ligase subunit 1: dltA (LDX54_02070); D-alanine--poly(phosphoribitol) ligase subunit 2: dltC (LDX54_02080).
- D-Glutamate => UDP-N-acetylmuramoyl-L-alanyl-D-glutamate. ATP + UDP-N-acetylmuramoyl-L-alanine + D-Glutamate <=> ADP + Orthophosphate + UDP-N-acetylmuramoyl-L-alanyl-D-glutamate (R02783, EC 6.3.2.9). Catalysed by UDP-N-acetylmuramoylalanine--D-glutamate ligase: murD (LDX54_07045).
- L-Glutamate <=> D-Glutamate (R00260, EC 5.1.1.3). Catalysed by glutamate racemase: murI (LDX54_09170).
- LL-2,6-Diaminoheptanedioate <=> meso-2,6-Diaminoheptanedioate (R02735, EC 5.1.1.7). Catalysed by diaminopimelate epimerase: dapF (LDX54_02230).
- meso-2,6-Diaminoheptanedioate => L-Lysine. meso-2,6-Diaminoheptanedioate <=> L-Lysine + CO2 (R00451, EC 4.1.1.20). Catalysed by diaminopimelate decarboxylase: lysA (LDX54_02240).
